One subsystem of bin_013 (David-Lee86/min-com-choc), a genome-scale metabolic model of an organism or community that the file does not name: 3 reactions and 2 genes.

1. molybdate transport via ABC system
   ATP [cytosol] + molybdate [extracellular] + H2O [cytosol] => ADP [cytosol] + phosphate [cytosol] + molybdate [cytosol] + H+ [cytosol]

2. Cnx1 (ambiguous)
   molybdopterin adenine dinucleotide + molybdate + H+ => MoO2-molybdopterin cofactor + AMP + H2O  (cytosol)
   Genes: bin_013_contig62_60849_61985_-

3. ATP:molybdopterin adenylyltransferase
   H+ + molybdopterin + ATP => molybdopterin adenine dinucleotide + diphosphate  (cytosol)
   Genes: (bin_013_contig62_60849_61985_-) or (bin_013_contig62_30852_31367_+)

Subsystem: molybdenum cofactor biosynthesis